Organism: Rattus norvegicus
Category: Metabolic

Reactions and transport
1. NADH + Dihydroxyacetone phosphate + Hydrogen Ion => NAD + Glycerol 3-phosphate; enzyme: Glycerol-3-phosphate dehydrogenase [NAD(+)], cytoplasmic (Gpd1l)
2. Isoeicosanoyl-CoA + Glycerol 3-phosphate => Coenzyme A + LPA(i-20:0/0:0); enzyme: Glycerol-3-phosphate acyltransferase 2, mitochondrial (Gpat2)
3. Transport: LPA(i-20:0/0:0) [Mitochondrial Outer Membrane] => LPA(i-20:0/0:0) [Endoplasmic Reticulum Membrane]
4. LPA(i-20:0/0:0) + Tridecanoyl-CoA => Coenzyme A + PA(i-20:0/13:0); enzyme: 1-acylglycerol-3-phosphate O-acyltransferase 1
5. Water + PA(i-20:0/13:0) => DG(i-20:0/13:0/0:0) + Phosphate; enzyme: Lipin 2
6. DG(i-20:0/13:0/0:0) + Isodocosanoyl-CoA => TG(i-20:0/13:0/i-22:0) + Coenzyme A; enzyme: Diacylglycerol O-acyltransferase (Dgat1)

Linked pathways
Glycolysis via Dihydroxyacetone phosphate

Proteins
Glycerol-3-phosphate dehydrogenase [NAD(+)] (Gpd1l, D3ZAP9); Glycerol-3-phosphate acyltransferase 2, mitochondrial (Gpat2, D3ZI76); 1-acylglycerol-3-phosphate O-acyltransferase 1; Lipin 2; Diacylglycerol O-acyltransferase 1 (Dgat1, Q9ERM3)

Metabolites
Coenzyme A; DG(i-20:0/13:0/0:0); Dihydroxyacetone phosphate; Glycerol 3-phosphate; Hydrogen Ion; Isodocosanoyl-CoA; Isoeicosanoyl-CoA; LPA(i-20:0/0:0); NAD; NADH; PA(i-20:0/13:0); Phosphate; TG(i-20:0/13:0/i-22:0); Tridecanoyl-CoA; Water

Description
A triglyceride (TG, triacylglycerol, TAG, or triacylglyceride) is an ester derived from glycerol and three fatty acids. Triglycerides are the main constituents of body fat in humans and other animals, as well as vegetable fat. They are also present in the blood to enable the bidirectional transference of adipose fat and blood glucose from the liver, and are a major component of human skin oils (Wikipedia). De novo biosynthesis of triglycerides is also known as the phosphatidic acid pathway, and it is mainly associated with the liver and adipose tissue. All membrane-localized enzymes are coloured dark green in the image. First, dihydroxyacetone phosphate (or glycerone phosphate) from glycolysis is used by the cytosolic enzyme glycerol-3-phosphate dehydrogenase [NAD(+)] to synthesize sn-glycerol 3-phosphate. Second, the mitochondrial outer membrane enzyme glycerol-3-phosphate acyltransferase esterifies an acyl-group to the sn-1 position of sn-glycerol 3-phosphate to form 1-acyl-sn-glycerol 3-phosphate (lysophosphatidic acid or LPA). The next three steps are localized to the endoplasmic reticulum membrane. The enzyme 1-acyl-sn-glycerol-3-phosphate acyltransferase converts LPA into phosphatidic acid (1,2-diacyl-sn-glycerol 3-phosphate) by esterifying an acyl-group to the sn-2 position of the glycerol backbone. Next, magnesium-dependent phosphatidate phosphatase catalyzes the conversion of phosphatidic acid into diacylglycerol. Last, the enzyme diacylglycerol O-acyltransferase synthesizes triacylglycerol from diacylglycerol and a fatty acyl-CoA.

Pathway: De Novo Triacylglycerol Biosynthesis TG(i-20:0/13:0/i-22:0) (SMP0107343, PW108384)